Phenylalanine, tyrosine and tryptophan biosynthesis in Eggerthella lenta DSM 2243
Subsystem of 479437.5 (emmamglass/Bacterial_Pathogens_GENRE_Database), a genome-scale metabolic model of Eggerthella lenta DSM 2243. It holds 18 reactions and 17 genes.
The model file names no subsystems; reactions are grouped by the subsystem or pathway that their identifiers have in BiGG, VMH, KEGG or MetaCyc, so a group may be only a fragment of its pathway.
Gene identifiers with a prefix, such as ptp:RCA23_c30470, appear to be sequence matches in KEGG and can belong to other species.

reaction | equation | compartment | EC | gene rule | PMID
Shikimate 5-Dehydrogenase | Shikimate + NADP ⇌ 3-Dehydroshikimate + NADPH + H+ | cytosol | 1.1.1.25, 1.1.1.282 | ptp:RCA23_c30470 or ele:Elen_2551 | -
3-DEHYDROQUINATE-DEHYDRATASE-RXN | 5-Dehydroquinate ⇌ H2O + 3-Dehydroshikimate | cytosol | 4.2.1.10 | ele:Elen_2547 | -
shikimate:NAD+ 3-oxidoreductase | NAD + Shikimate ⇌ NADH + H+ + 3-Dehydroshikimate | cytosol | 1.1.1.-, 1.1.1.282 | ele:Elen_2551 | -
(1S,2R)-1-C-(Indol-3-Yl)Glycerol 3-Phosphate D-Glyceraldehyde-3-Phosphate-Lyase | Indoleglycerol phosphate ⇌ indol + Glyceraldehyde3-phosphate | cytosol | 4.1.2.8, 4.2.1.20 | ele:Elen_1225 | -
L-Serine hydro-lyase (adding indoleglycerol-phosphate) | L-Serine + indol → L-Tryptophan + H2O | cytosol | 4.2.1.122, 4.2.1.20 | ele:Elen_1225 | -
L-Arogenate hydro-lyase (decarboxylating) | Pretyrosine + H+ → H2O + CO2 + L-Phenylalanine | cytosol | 4.2.1.51, 4.2.1.91 | ful:C4N20_13790 or stre:GZL_02586 or ele:Elen_1274 or lne:FZC33_18180 | -
Dahpsyn-Rxn.N | H2O + Phosphoenolpyruvate + D-Erythrose4-phosphate → Phosphate + DAHP | cytosol | 2.5.1.54, 4.1.2.15 | ele:Elen_0948 | -
3-Dehydroquinate-Synthase-Rxn.D | DAHP → 5-Dehydroquinate + Phosphate | cytosol | 4.2.3.4 | ele:Elen_2548 | -
L-quinate:NADP+ 3-oxidoreductase | Quinate + NADP ⇌ NADPH + H+ + 5-Dehydroquinate | cytosol | 1.1.1.282 | ele:Elen_2551 | -
L-Quinate:Nad+ 3-Oxidoreductase | Quinate + NAD ⇌ 5-Dehydroquinate + NADH + H+ | cytosol | 1.1.1.24, 1.1.1.282 | ele:Elen_2551 | -
ATP:shikimate 3-phosphotransferase | ATP + Shikimate ⇌ ADP + H+ + 3-phosphoshikimate | cytosol | 2.7.1.71 | ele:Elen_2549 or ele:Elen_0096 | -
3-Phosphoshikimate 1-Carboxyvinyltransferase | 3-phosphoshikimate + Phosphoenolpyruvate → 5-O--1-Carboxyvinyl-3-phosphoshikimate + Phosphate | cytosol | 2.5.1.19 | ele:Elen_1332 | -
Chorismate Synthase | 5-O--1-Carboxyvinyl-3-phosphoshikimate → Phosphate + Chorismate | cytosol | 4.2.3.5 | ele:Elen_2550 | -
ANS | L-Glutamine + Chorismate → Anthranilate + Pyruvate + L-Glutamate + H+ | cytosol | 4.1.3.27 | sen:SACE_5354 | -
Chorismate Pyruvate-Lyase (Amino-Accepting; Anthranilate-Forming) | NH3 + Chorismate → H2O + Pyruvate + H+ + Anthranilate | cytosol | 4.1.3.27 | sen:SACE_5354 | -
Chorismate Mutase | Chorismate → Prephenate | cytosol | 5.4.99.5 | eyy:EGYY_24650 | -
Prephenate Dehydratase | Prephenate + H+ → H2O + CO2 + Phenylpyruvate | cytosol | 4.2.1.51, 4.2.1.91 | ful:C4N20_13790 or stre:GZL_02586 or ele:Elen_1274 or lne:FZC33_18180 | -
Prephenate Dehydrogenase | NAD + Prephenate → NADH + CO2 + p-hydroxyphenylpyruvate | cytosol | 1.3.1.12 | ele:Elen_1331 | -

Genes: ptp:RCA23_c30470, ele:Elen_2551, ele:Elen_2548, ele:Elen_1332, ele:Elen_1225, ele:Elen_2550, ful:C4N20_13790, stre:GZL_02586, ele:Elen_1274, lne:FZC33_18180, ele:Elen_1331, sen:SACE_5354, ele:Elen_0948, eyy:EGYY_24650, ele:Elen_2547, ele:Elen_2549, ele:Elen_0096